A KEGG organism pathway
Organism: Proteus appendicitidis (Prokaryotes > Bacteria > Enterobacteria > Proteus)
Derived from the reference map by orthology, which does not show that the pathway is active here.
Only part of this genome's gene assignments is listed here.

## Reaction sequence 1
1. Acetyl-[acyl-carrier protein] + Malonyl-[acyl-carrier protein] => Acetoacetyl-[acp]. Acetyl-[acyl-carrier protein] + Malonyl-[acyl-carrier protein] <=> Acetoacetyl-[acp] + CO2 + Acyl-carrier protein (R04355, EC 2.3.1.179, 2.3.1.41). Catalysed by 3-oxoacyl-[acyl-carrier-protein] synthase I: fabB (QQS39_12650); 3-oxoacyl-[acyl-carrier-protein] synthase II: fabF (QQS39_06975).
2. Acetoacetyl-[acp] => (3R)-3-Hydroxybutanoyl-[acyl-carrier protein]. (3R)-3-Hydroxybutanoyl-[acyl-carrier protein] + NADP+ <=> Acetoacetyl-[acp] + NADPH + H+ (R04533, EC 1.1.1.100). Catalysed by 3-oxoacyl-[acyl-carrier protein] reductase: fabG (QQS39_06965).
3. (3R)-3-Hydroxybutanoyl-[acyl-carrier protein] => But-2-enoyl-[acyl-carrier protein]. (3R)-3-Hydroxybutanoyl-[acyl-carrier protein] <=> But-2-enoyl-[acyl-carrier protein] + H2O (R04428, EC 4.2.1.59). Catalysed by 3-hydroxyacyl-[acyl-carrier protein] dehydratase / trans-2-decenoyl-[acyl-carrier protein] isomerase: fabA (QQS39_06500); 3-hydroxyacyl-[acyl-carrier-protein] dehydratase: fabZ (QQS39_05860), fabZ (QQS39_15055).
4. But-2-enoyl-[acyl-carrier protein] => Butyryl-[acp]. Butyryl-[acp] + NAD+ <=> But-2-enoyl-[acyl-carrier protein] + NADH + H+ (R04429, EC 1.3.1.9). Catalysed by enoyl-[acyl-carrier protein] reductase I: fabI (QQS39_08325). Alternatively: Butyryl-[acp] + NADP+ <=> But-2-enoyl-[acyl-carrier protein] + NADPH + H+ (R04430, EC 1.3.1.10). Catalysed by enoyl-[acyl-carrier protein] reductase I: fabI.
5. Butyryl-[acp] + Malonyl-[acyl-carrier protein] => 3-Oxohexanoyl-[acp]. Butyryl-[acp] + Malonyl-[acyl-carrier protein] <=> 3-Oxohexanoyl-[acp] + CO2 + Acyl-carrier protein (R04952, EC 2.3.1.179, 2.3.1.41). Catalysed by 3-oxoacyl-[acyl-carrier-protein] synthase I: fabB; 3-oxoacyl-[acyl-carrier-protein] synthase II: fabF.
6. 3-Oxohexanoyl-[acp] => (3R)-3-Hydroxyhexanoyl-[acyl-carrier protein]. (3R)-3-Hydroxyhexanoyl-[acyl-carrier protein] + NADP+ <=> 3-Oxohexanoyl-[acp] + NADPH + H+ (R04953, EC 1.1.1.100). Catalysed by 3-oxoacyl-[acyl-carrier protein] reductase: fabG.
7. (3R)-3-Hydroxyhexanoyl-[acyl-carrier protein] => trans-Hex-2-enoyl-[acp]. (3R)-3-Hydroxyhexanoyl-[acyl-carrier protein] <=> trans-Hex-2-enoyl-[acp] + H2O (R04954, EC 4.2.1.59). Catalysed by 3-hydroxyacyl-[acyl-carrier protein] dehydratase / trans-2-decenoyl-[acyl-carrier protein] isomerase: fabA; 3-hydroxyacyl-[acyl-carrier-protein] dehydratase: fabZ.
8. trans-Hex-2-enoyl-[acp] => Hexanoyl-[acp]. Hexanoyl-[acp] + NAD+ <=> trans-Hex-2-enoyl-[acp] + NADH + H+ (R04955, EC 1.3.1.9). Catalysed by enoyl-[acyl-carrier protein] reductase I: fabI. Alternatively: Hexanoyl-[acp] + NADP+ <=> trans-Hex-2-enoyl-[acp] + NADPH + H+ (R04956, EC 1.3.1.10). Catalysed by enoyl-[acyl-carrier protein] reductase I: fabI.
9. Hexanoyl-[acp] + Malonyl-[acyl-carrier protein] => 3-Oxooctanoyl-[acp]. Hexanoyl-[acp] + Malonyl-[acyl-carrier protein] <=> 3-Oxooctanoyl-[acp] + CO2 + Acyl-carrier protein (R04957, EC 2.3.1.179, 2.3.1.41). Catalysed by 3-oxoacyl-[acyl-carrier-protein] synthase I: fabB; 3-oxoacyl-[acyl-carrier-protein] synthase II: fabF.
10. 3-Oxooctanoyl-[acp] => (3R)-3-Hydroxyoctanoyl-[acyl-carrier protein]. (3R)-3-Hydroxyoctanoyl-[acyl-carrier protein] + NADP+ <=> 3-Oxooctanoyl-[acp] + NADPH + H+ (R04536, EC 1.1.1.100). Catalysed by 3-oxoacyl-[acyl-carrier protein] reductase: fabG.
11. (3R)-3-Hydroxyoctanoyl-[acyl-carrier protein] => trans-Oct-2-enoyl-[acp]. (3R)-3-Hydroxyoctanoyl-[acyl-carrier protein] <=> trans-Oct-2-enoyl-[acp] + H2O (R04537, EC 4.2.1.59). Catalysed by 3-hydroxyacyl-[acyl-carrier protein] dehydratase / trans-2-decenoyl-[acyl-carrier protein] isomerase: fabA; 3-hydroxyacyl-[acyl-carrier-protein] dehydratase: fabZ.
12. trans-Oct-2-enoyl-[acp] => Octanoyl-[acp]. Octanoyl-[acp] + NAD+ <=> trans-Oct-2-enoyl-[acp] + NADH + H+ (R04958, EC 1.3.1.9). Catalysed by enoyl-[acyl-carrier protein] reductase I: fabI. Alternatively: Octanoyl-[acp] + NADP+ <=> trans-Oct-2-enoyl-[acp] + NADPH + H+ (R04959, EC 1.3.1.10). Catalysed by enoyl-[acyl-carrier protein] reductase I: fabI.
13. Octanoyl-[acp] + Malonyl-[acyl-carrier protein] => 3-Oxodecanoyl-[acp]. Octanoyl-[acp] + Malonyl-[acyl-carrier protein] <=> 3-Oxodecanoyl-[acp] + CO2 + Acyl-carrier protein (R04960, EC 2.3.1.179, 2.3.1.41). Catalysed by 3-oxoacyl-[acyl-carrier-protein] synthase I: fabB; 3-oxoacyl-[acyl-carrier-protein] synthase II: fabF.
14. 3-Oxodecanoyl-[acp] => (3R)-3-Hydroxydecanoyl-[acyl-carrier protein]. (3R)-3-Hydroxydecanoyl-[acyl-carrier protein] + NADP+ <=> 3-Oxodecanoyl-[acp] + NADPH (R04534, EC 1.1.1.100). Catalysed by 3-oxoacyl-[acyl-carrier protein] reductase: fabG.
15. (3R)-3-Hydroxydecanoyl-[acyl-carrier protein] => trans-Dec-2-enoyl-[acp]. (3R)-3-Hydroxydecanoyl-[acyl-carrier protein] <=> trans-Dec-2-enoyl-[acp] + H2O (R04535, EC 4.2.1.59). Catalysed by 3-hydroxyacyl-[acyl-carrier protein] dehydratase / trans-2-decenoyl-[acyl-carrier protein] isomerase: fabA; 3-hydroxyacyl-[acyl-carrier-protein] dehydratase: fabZ.
16. trans-Dec-2-enoyl-[acp] => Decanoyl-[acp]. Decanoyl-[acp] + NAD+ <=> trans-Dec-2-enoyl-[acp] + NADH + H+ (R04961, EC 1.3.1.9). Catalysed by enoyl-[acyl-carrier protein] reductase I: fabI. Alternatively: Decanoyl-[acp] + NADP+ <=> trans-Dec-2-enoyl-[acp] + NADPH + H+ (R04962, EC 1.3.1.10). Catalysed by enoyl-[acyl-carrier protein] reductase I: fabI.
17. Decanoyl-[acp] + Malonyl-[acyl-carrier protein] => 3-Oxododecanoyl-[acp]. Decanoyl-[acp] + Malonyl-[acyl-carrier protein] <=> 3-Oxododecanoyl-[acp] + CO2 + Acyl-carrier protein (R04963, EC 2.3.1.179, 2.3.1.41). Catalysed by 3-oxoacyl-[acyl-carrier-protein] synthase I: fabB; 3-oxoacyl-[acyl-carrier-protein] synthase II: fabF.
18. 3-Oxododecanoyl-[acp] => (3R)-3-Hydroxydodecanoyl-[acyl-carrier protein]. (3R)-3-Hydroxydodecanoyl-[acyl-carrier protein] + NADP+ <=> 3-Oxododecanoyl-[acp] + NADPH + H+ (R04964, EC 1.1.1.100). Catalysed by 3-oxoacyl-[acyl-carrier protein] reductase: fabG.
19. (3R)-3-Hydroxydodecanoyl-[acyl-carrier protein] => trans-Dodec-2-enoyl-[acp]. (3R)-3-Hydroxydodecanoyl-[acyl-carrier protein] <=> trans-Dodec-2-enoyl-[acp] + H2O (R04965, EC 4.2.1.59). Catalysed by 3-hydroxyacyl-[acyl-carrier protein] dehydratase / trans-2-decenoyl-[acyl-carrier protein] isomerase: fabA; 3-hydroxyacyl-[acyl-carrier-protein] dehydratase: fabZ.
20. trans-Dodec-2-enoyl-[acp] => Dodecanoyl-[acyl-carrier protein]. Dodecanoyl-[acyl-carrier protein] + NAD+ <=> trans-Dodec-2-enoyl-[acp] + NADH + H+ (R04724, EC 1.3.1.9). Catalysed by enoyl-[acyl-carrier protein] reductase I: fabI. Alternatively: Dodecanoyl-[acyl-carrier protein] + NADP+ <=> trans-Dodec-2-enoyl-[acp] + NADPH + H+ (R04725, EC 1.3.1.10). Catalysed by enoyl-[acyl-carrier protein] reductase I: fabI.
21. Dodecanoyl-[acyl-carrier protein] + Malonyl-[acyl-carrier protein] => 3-Oxotetradecanoyl-[acp]. Dodecanoyl-[acyl-carrier protein] + Malonyl-[acyl-carrier protein] <=> 3-Oxotetradecanoyl-[acp] + CO2 + Acyl-carrier protein (R04726, EC 2.3.1.179, 2.3.1.41). Catalysed by 3-oxoacyl-[acyl-carrier-protein] synthase I: fabB; 3-oxoacyl-[acyl-carrier-protein] synthase II: fabF.
22. 3-Oxotetradecanoyl-[acp] => (3R)-3-Hydroxytetradecanoyl-[acyl-carrier protein]. (3R)-3-Hydroxytetradecanoyl-[acyl-carrier protein] + NADP+ <=> 3-Oxotetradecanoyl-[acp] + NADPH + H+ (R04566, EC 1.1.1.100). Catalysed by 3-oxoacyl-[acyl-carrier protein] reductase: fabG.
23. (3R)-3-Hydroxytetradecanoyl-[acyl-carrier protein] => trans-Tetradec-2-enoyl-[acp]. (3R)-3-Hydroxytetradecanoyl-[acyl-carrier protein] <=> trans-Tetradec-2-enoyl-[acp] + H2O (R04568, EC 4.2.1.59). Catalysed by 3-hydroxyacyl-[acyl-carrier protein] dehydratase / trans-2-decenoyl-[acyl-carrier protein] isomerase: fabA; 3-hydroxyacyl-[acyl-carrier-protein] dehydratase: fabZ.
24. trans-Tetradec-2-enoyl-[acp] => Tetradecanoyl-[acp]. Tetradecanoyl-[acp] + NAD+ <=> trans-Tetradec-2-enoyl-[acp] + NADH + H+ (R04966, EC 1.3.1.9). Catalysed by enoyl-[acyl-carrier protein] reductase I: fabI. Alternatively: Tetradecanoyl-[acp] + NADP+ <=> trans-Tetradec-2-enoyl-[acp] + NADPH + H+ (R04967, EC 1.3.1.10). Catalysed by enoyl-[acyl-carrier protein] reductase I: fabI.
25. Tetradecanoyl-[acp] + Malonyl-[acyl-carrier protein] => 3-Oxohexadecanoyl-[acp]. Tetradecanoyl-[acp] + Malonyl-[acyl-carrier protein] <=> 3-Oxohexadecanoyl-[acp] + CO2 + Acyl-carrier protein (R04968, EC 2.3.1.179, 2.3.1.41). Catalysed by 3-oxoacyl-[acyl-carrier-protein] synthase I: fabB; 3-oxoacyl-[acyl-carrier-protein] synthase II: fabF.
26. 3-Oxohexadecanoyl-[acp] => (3R)-3-Hydroxypalmitoyl-[acyl-carrier protein]. (3R)-3-Hydroxypalmitoyl-[acyl-carrier protein] + NADP+ <=> 3-Oxohexadecanoyl-[acp] + NADPH + H+ (R04543, EC 1.1.1.100). Catalysed by 3-oxoacyl-[acyl-carrier protein] reductase: fabG.
27. (3R)-3-Hydroxypalmitoyl-[acyl-carrier protein] => trans-Hexadec-2-enoyl-[acp]. (3R)-3-Hydroxypalmitoyl-[acyl-carrier protein] <=> trans-Hexadec-2-enoyl-[acp] + H2O (R04544, EC 4.2.1.59). Catalysed by 3-hydroxyacyl-[acyl-carrier protein] dehydratase / trans-2-decenoyl-[acyl-carrier protein] isomerase: fabA; 3-hydroxyacyl-[acyl-carrier-protein] dehydratase: fabZ.
28. trans-Hexadec-2-enoyl-[acp] => Hexadecanoyl-[acp]. Hexadecanoyl-[acp] + NAD+ <=> trans-Hexadec-2-enoyl-[acp] + NADH + H+ (R04969, EC 1.3.1.9). Catalysed by enoyl-[acyl-carrier protein] reductase I: fabI. Alternatively: Hexadecanoyl-[acp] + NADP+ <=> trans-Hexadec-2-enoyl-[acp] + NADPH + H+ (R04970, EC 1.3.1.10). Catalysed by enoyl-[acyl-carrier protein] reductase I: fabI.

## Reaction sequence 2 (genes listed for only part of it)
1. Palmitoyl-CoA => trans-Hexadec-2-enoyl-CoA. Palmitoyl-CoA + FAD <=> trans-Hexadec-2-enoyl-CoA + FADH2 (R01279, EC 1.3.99.-). Catalysed by acyl-CoA dehydrogenase: fadE (QQS39_04735).
2. trans-Hexadec-2-enoyl-CoA <=> (S)-3-Hydroxyhexadecanoyl-CoA. (S)-3-Hydroxyhexadecanoyl-CoA <=> trans-Hexadec-2-enoyl-CoA + H2O (R04738, EC 4.2.1.17). Catalysed by 3-hydroxyacyl-CoA dehydrogenase / enoyl-CoA hydratase / 3-hydroxybutyryl-CoA epimerase: fadJ (QQS39_12715); 3-hydroxyacyl-CoA dehydrogenase / enoyl-CoA hydratase / 3-hydroxybutyryl-CoA epimerase / enoyl-CoA isomerase: fadB (QQS39_02225).
3. (S)-3-Hydroxyhexadecanoyl-CoA <=> 3-Oxopalmitoyl-CoA. (S)-3-Hydroxyhexadecanoyl-CoA + NAD+ <=> 3-Oxopalmitoyl-CoA + NADH + H+ (R04737, EC 1.1.1.35). Catalysed by 3-hydroxyacyl-CoA dehydrogenase / enoyl-CoA hydratase / 3-hydroxybutyryl-CoA epimerase: fadJ; 3-hydroxyacyl-CoA dehydrogenase / enoyl-CoA hydratase / 3-hydroxybutyryl-CoA epimerase / enoyl-CoA isomerase: fadB.
4. 3-Oxopalmitoyl-CoA <=> Tetradecanoyl-CoA + Acetyl-CoA. Tetradecanoyl-CoA + Acetyl-CoA <=> CoA + 3-Oxopalmitoyl-CoA (R03991, EC 2.3.1.16). Catalysed by acetyl-CoA acyltransferase: fadA (QQS39_02220), fadI (QQS39_12720).
5. Tetradecanoyl-CoA => trans-Tetradec-2-enoyl-CoA. Tetradecanoyl-CoA + FAD <=> trans-Tetradec-2-enoyl-CoA + FADH2 (R03990, EC 1.3.99.-). Catalysed by acyl-CoA dehydrogenase: fadE.
6. trans-Tetradec-2-enoyl-CoA <=> (S)-3-Hydroxytetradecanoyl-CoA. (S)-3-Hydroxytetradecanoyl-CoA <=> trans-Tetradec-2-enoyl-CoA + H2O (R04740, EC 4.2.1.17). Catalysed by 3-hydroxyacyl-CoA dehydrogenase / enoyl-CoA hydratase / 3-hydroxybutyryl-CoA epimerase: fadJ; 3-hydroxyacyl-CoA dehydrogenase / enoyl-CoA hydratase / 3-hydroxybutyryl-CoA epimerase / enoyl-CoA isomerase: fadB.
7. (S)-3-Hydroxytetradecanoyl-CoA <=> 3-Oxotetradecanoyl-CoA. (S)-3-Hydroxytetradecanoyl-CoA + NAD+ <=> 3-Oxotetradecanoyl-CoA + NADH (R04739, EC 1.1.1.35). Catalysed by 3-hydroxyacyl-CoA dehydrogenase / enoyl-CoA hydratase / 3-hydroxybutyryl-CoA epimerase: fadJ; 3-hydroxyacyl-CoA dehydrogenase / enoyl-CoA hydratase / 3-hydroxybutyryl-CoA epimerase / enoyl-CoA isomerase: fadB.
8. 3-Oxotetradecanoyl-CoA <=> Lauroyl-CoA + Acetyl-CoA. Lauroyl-CoA + Acetyl-CoA <=> CoA + 3-Oxotetradecanoyl-CoA (R03858, EC 2.3.1.16). Catalysed by acetyl-CoA acyltransferase: fadA, fadI.
9. Lauroyl-CoA => 2-trans-Dodecenoyl-CoA. Lauroyl-CoA + FAD <=> 2-trans-Dodecenoyl-CoA + FADH2 (R03857, EC 1.3.99.-). Catalysed by acyl-CoA dehydrogenase: fadE.
10. 2-trans-Dodecenoyl-CoA <=> (S)-3-Hydroxydodecanoyl-CoA. (S)-3-Hydroxydodecanoyl-CoA <=> 2-trans-Dodecenoyl-CoA + H2O (R04170, EC 4.2.1.17). Catalysed by 3-hydroxyacyl-CoA dehydrogenase / enoyl-CoA hydratase / 3-hydroxybutyryl-CoA epimerase: fadJ; 3-hydroxyacyl-CoA dehydrogenase / enoyl-CoA hydratase / 3-hydroxybutyryl-CoA epimerase / enoyl-CoA isomerase: fadB.
11. (S)-3-Hydroxydodecanoyl-CoA <=> 3-Oxododecanoyl-CoA. (S)-3-Hydroxydodecanoyl-CoA + NAD+ <=> 3-Oxododecanoyl-CoA + NADH + H+ (R04741, EC 1.1.1.35). Catalysed by 3-hydroxyacyl-CoA dehydrogenase / enoyl-CoA hydratase / 3-hydroxybutyryl-CoA epimerase: fadJ; 3-hydroxyacyl-CoA dehydrogenase / enoyl-CoA hydratase / 3-hydroxybutyryl-CoA epimerase / enoyl-CoA isomerase: fadB.
12. 3-Oxododecanoyl-CoA <=> Decanoyl-CoA + Acetyl-CoA. Decanoyl-CoA + Acetyl-CoA <=> CoA + 3-Oxododecanoyl-CoA (R04742, EC 2.3.1.16). Catalysed by acetyl-CoA acyltransferase: fadA, fadI.
13. Decanoyl-CoA => trans-Dec-2-enoyl-CoA. Decanoyl-CoA + FAD <=> trans-Dec-2-enoyl-CoA + FADH2 (R04754, EC 1.3.99.-). Catalysed by acyl-CoA dehydrogenase: fadE.
14. trans-Dec-2-enoyl-CoA <=> (S)-Hydroxydecanoyl-CoA. (S)-Hydroxydecanoyl-CoA <=> trans-Dec-2-enoyl-CoA + H2O (R04744, EC 4.2.1.17). Catalysed by 3-hydroxyacyl-CoA dehydrogenase / enoyl-CoA hydratase / 3-hydroxybutyryl-CoA epimerase: fadJ; 3-hydroxyacyl-CoA dehydrogenase / enoyl-CoA hydratase / 3-hydroxybutyryl-CoA epimerase / enoyl-CoA isomerase: fadB.
15. (S)-Hydroxydecanoyl-CoA <=> 3-Oxodecanoyl-CoA. Reaction R04743.
16. 3-Oxodecanoyl-CoA <=> Octanoyl-CoA + Acetyl-CoA. Octanoyl-CoA + Acetyl-CoA <=> CoA + 3-Oxodecanoyl-CoA (R03778, EC 2.3.1.16). Catalysed by acetyl-CoA acyltransferase: fadA, fadI.
17. Octanoyl-CoA => trans-Oct-2-enoyl-CoA. Octanoyl-CoA + FAD <=> trans-Oct-2-enoyl-CoA + FADH2 (R03777, EC 1.3.99.-). Catalysed by acyl-CoA dehydrogenase: fadE.
18. trans-Oct-2-enoyl-CoA <=> (S)-3-Hydroxyoctanoyl-CoA. (S)-3-Hydroxyoctanoyl-CoA <=> trans-Oct-2-enoyl-CoA + H2O (R04746, EC 4.2.1.17). Catalysed by 3-hydroxyacyl-CoA dehydrogenase / enoyl-CoA hydratase / 3-hydroxybutyryl-CoA epimerase: fadJ; 3-hydroxyacyl-CoA dehydrogenase / enoyl-CoA hydratase / 3-hydroxybutyryl-CoA epimerase / enoyl-CoA isomerase: fadB.
19. (S)-3-Hydroxyoctanoyl-CoA <=> 3-Oxooctanoyl-CoA. (S)-3-Hydroxyoctanoyl-CoA + NAD+ <=> 3-Oxooctanoyl-CoA + NADH + H+ (R04745, EC 1.1.1.35). Catalysed by 3-hydroxyacyl-CoA dehydrogenase / enoyl-CoA hydratase / 3-hydroxybutyryl-CoA epimerase: fadJ; 3-hydroxyacyl-CoA dehydrogenase / enoyl-CoA hydratase / 3-hydroxybutyryl-CoA epimerase / enoyl-CoA isomerase: fadB.
20. 3-Oxooctanoyl-CoA <=> Hexanoyl-CoA + Acetyl-CoA. Hexanoyl-CoA + Acetyl-CoA <=> CoA + 3-Oxooctanoyl-CoA (R04747, EC 2.3.1.16). Catalysed by acetyl-CoA acyltransferase: fadA, fadI.
21. Hexanoyl-CoA => trans-Hex-2-enoyl-CoA. Hexanoyl-CoA + FAD <=> trans-Hex-2-enoyl-CoA + FADH2 (R04751, EC 1.3.8.1, 1.3.99.-). Catalysed by butyryl-CoA dehydrogenase: QQS39_16275; acyl-CoA dehydrogenase: fadE.
22. trans-Hex-2-enoyl-CoA <=> (S)-Hydroxyhexanoyl-CoA. (S)-Hydroxyhexanoyl-CoA <=> trans-Hex-2-enoyl-CoA + H2O (R04749, EC 4.2.1.17). Catalysed by 3-hydroxyacyl-CoA dehydrogenase / enoyl-CoA hydratase / 3-hydroxybutyryl-CoA epimerase: fadJ; 3-hydroxyacyl-CoA dehydrogenase / enoyl-CoA hydratase / 3-hydroxybutyryl-CoA epimerase / enoyl-CoA isomerase: fadB.
23. (S)-Hydroxyhexanoyl-CoA <=> 3-Oxohexanoyl-CoA. (S)-Hydroxyhexanoyl-CoA + NAD+ <=> 3-Oxohexanoyl-CoA + NADH + H+ (R04748, EC 1.1.1.35). Catalysed by 3-hydroxyacyl-CoA dehydrogenase / enoyl-CoA hydratase / 3-hydroxybutyryl-CoA epimerase: fadJ; 3-hydroxyacyl-CoA dehydrogenase / enoyl-CoA hydratase / 3-hydroxybutyryl-CoA epimerase / enoyl-CoA isomerase: fadB.
24. 3-Oxohexanoyl-CoA <=> Butanoyl-CoA + Acetyl-CoA. Acetyl-CoA + Butanoyl-CoA <=> CoA + 3-Oxohexanoyl-CoA (R01177, EC 2.3.1.16). Catalysed by acetyl-CoA acyltransferase: fadA, fadI.
25. Butanoyl-CoA <=> Crotonoyl-CoA. Butanoyl-CoA + FAD <=> FADH2 + Crotonoyl-CoA (R01175, EC 1.3.8.1, 1.3.99.-). Catalysed by butyryl-CoA dehydrogenase: QQS39_16275; acyl-CoA dehydrogenase: fadE.
26. Crotonoyl-CoA <=> (S)-3-Hydroxybutanoyl-CoA. (S)-3-Hydroxybutanoyl-CoA <=> Crotonoyl-CoA + H2O (R03026, EC 4.2.1.17). Catalysed by 3-hydroxyacyl-CoA dehydrogenase / enoyl-CoA hydratase / 3-hydroxybutyryl-CoA epimerase: fadJ; 3-hydroxyacyl-CoA dehydrogenase / enoyl-CoA hydratase / 3-hydroxybutyryl-CoA epimerase / enoyl-CoA isomerase: fadB.
27. (S)-3-Hydroxybutanoyl-CoA <=> Acetoacetyl-CoA. (S)-3-Hydroxybutanoyl-CoA + NAD+ <=> Acetoacetyl-CoA + NADH + H+ (R01975, EC 1.1.1.35). Catalysed by 3-hydroxyacyl-CoA dehydrogenase / enoyl-CoA hydratase / 3-hydroxybutyryl-CoA epimerase: fadJ; 3-hydroxyacyl-CoA dehydrogenase / enoyl-CoA hydratase / 3-hydroxybutyryl-CoA epimerase / enoyl-CoA isomerase: fadB.
28. Acetoacetyl-CoA <=> Acetyl-CoA. 2 Acetyl-CoA <=> CoA + Acetoacetyl-CoA (R00238, EC 2.3.1.16). Catalysed by acetyl-CoA acyltransferase: fadA, fadI.

## Further reactions
  Acetyl-CoA => Malonyl-CoA. ATP + Acetyl-CoA + HCO3- <=> ADP + Orthophosphate + Malonyl-CoA (R00742, EC 6.4.1.2). Catalysed by acetyl-CoA carboxylase, biotin carboxylase subunit: accC (QQS39_02670); acetyl-CoA carboxylase carboxyl transferase subunit beta: accD (QQS39_12615); acetyl-CoA carboxylase biotin carboxyl carrier protein: accB (QQS39_02675); acetyl-CoA/propionyl-CoA/long-chain acyl-CoA carboxylase, biotin carboxylase, biotin carboxyl carrier protein: QQS39_02295.
  Hexadecanoyl-[acp] => 3-Oxostearoyl-[acp]. Hexadecanoyl-[acp] + Malonyl-[acyl-carrier protein] <=> 3-Oxostearoyl-[acp] + Acyl-carrier protein + CO2 (R07762, EC 2.3.1.179, 2.3.1.41). Catalysed by 3-oxoacyl-[acyl-carrier-protein] synthase I: fabB; 3-oxoacyl-[acyl-carrier-protein] synthase II: fabF.
  3-Oxostearoyl-[acp] => (3R)-3-Hydroxyoctadecanoyl-[acyl-carrier protein]. 3-Oxostearoyl-[acp] + NADPH + H+ <=> (3R)-3-Hydroxyoctadecanoyl-[acyl-carrier protein] + NADP+ (R07763, EC 1.1.1.100). Catalysed by 3-oxoacyl-[acyl-carrier protein] reductase: fabG.
  (3R)-3-Hydroxyoctadecanoyl-[acyl-carrier protein] => (2E)-Octadecenoyl-[acp]. (3R)-3-Hydroxyoctadecanoyl-[acyl-carrier protein] <=> (2E)-Octadecenoyl-[acp] + H2O (R07764, EC 2.3.1.-, 4.2.1.-). Catalysed by 3-hydroxyacyl-[acyl-carrier-protein] dehydratase: fabZ.
  (2E)-Octadecenoyl-[acp] => Octadecanoyl-[acyl-carrier protein]. (2E)-Octadecenoyl-[acp] + NADH + H+ <=> Octadecanoyl-[acyl-carrier protein] + NAD+ (R07765, EC 1.3.1.9). Catalysed by enoyl-[acyl-carrier protein] reductase I: fabI.

Name of this pathway: Fatty acid metabolism - Proteus appendicitidis
KEGG pathway papp01212
Class: Pathway map

## Modules complete in this genome
  Fatty acid biosynthesis, elongation (M00083)
  beta-Oxidation (M00087)
